Reactions with no subsystem in an organism or community that the file does not name (part 2 of 2)
Subsystem of Lactobacillus_SEED_model (SizheQiu/MetaStLbCom), a genome-scale metabolic model of an organism or community that the file does not name. It holds 270 reactions and 179 genes.

reaction | equation | compartment | EC | gene rule | PMID
CTP:D-fructose-6-phosphate 1-phosphotransferase | CTP + D-fructose-6-phosphate ⇌ H+ + CDP + D-fructose-1,6-bisphosphate | cytosol_0 | 2.7.1.11 | s1_NODE_3_length_139800_cov_14.730774_17 or s1_NODE_3_length_139800_cov_14.730774_16 | -
D-Mannitol-1-phosphate:NAD+ 5-oxidoreductase | NAD + D-mannitol-1-phosphate ⇌ NADH + H+ + D-fructose-6-phosphate | cytosol_0 | 1.1.1.17 | (s1_NODE_1_length_413400_cov_11.140718_283 or s1_NODE_1_length_413400_cov_11.140718_284) or (s1_NODE_1_length_413400_cov_11.140718_284 or s1_NODE_1_length_413400_cov_11.140718_283) | -
D mannose 6 phosphate aldose ketose isomerase | D-mannose-6-phosphate ⇌ D-fructose-6-phosphate | cytosol_0 | 5.3.1.8 | s1_NODE_21_length_19054_cov_14.796174_21 | -
D glucose 6 phosphate aldose ketose isomerase | D-glucose-6-phosphate ⇌ D-fructose-6-phosphate | cytosol_0 | 5.3.1.9 | s1_NODE_1_length_413400_cov_11.140718_105 | -
beta D fructose 2 6 bisphosphate 2 phosphohydrolase | H2O + D-Fructose 2,6-bisphosphate ⇌ Phosphate + 2 H+ + D-fructose-6-phosphate | cytosol_0 | 3.1.3.46 | s1_NODE_4_length_120958_cov_10.591276_81 | -
beta-glucosidase (methyl-alpha-D-glucoside) | H2O + alpha-Methyl-D-glucoside ⇌ D-Glucose + Methanol | cytosol_0 | 3.2.1.21 | s1_NODE_21_length_19054_cov_14.796174_22 | -
beta-glucosidase | H2O + beta-Methylglucoside ⇌ D-Glucose + Methanol | cytosol_0 | 3.2.1.21 | s1_NODE_21_length_19054_cov_14.796174_22 | -
Gal beta1 3GalNAc beta1 4Gal beta1 4Glc beta1 1Cer galactohydrolase | H2O + GA1 ⇌ Galactose + GA2 | cytosol_0 | 3.2.1.23 | s1_NODE_31_length_7797_cov_9.520725_2 | -
rxn06752 | H2O + GM2 ⇌ Neu5Ac + GA2 | cytosol_0 | 3.2.1.18 | s1_NODE_21_length_19054_cov_14.796174_22 | -
rxn06394 | Neu5Ac + LacCer ⇌ H2O + GM3 | cytosol_0 | 3.2.1.18 | s1_NODE_21_length_19054_cov_14.796174_22 | -
rxn03467 | H2O + GT1b ⇌ Neu5Ac + GD1b | cytosol_0 | 3.2.1.18 | s1_NODE_21_length_19054_cov_14.796174_22 | -
rxn06760 | Neu5Ac + GM1 ⇌ H2O + GD1a | cytosol_0 | 3.2.1.18 | s1_NODE_21_length_19054_cov_14.796174_22 | -
rxn03185 | CMP-N-acetylneuraminate + GD1a ⇌ CMP + H+ + GT1b | cytosol_0 | 2.4.99.8 | s1_NODE_4_length_120958_cov_10.591276_32 | -
rxn06759 | CMP-N-acetylneuraminate + GM1 ⇌ CMP + H+ + GD1b | cytosol_0 | 2.4.99.8 | s1_NODE_4_length_120958_cov_10.591276_32 | -
ATP:nucleoside-phosphate phosphotransferase | ATP + Nucleoside phosphate ⇌ ADP + NDP | cytosol_0 | 2.7.4.4 | s1_NODE_4_length_120958_cov_10.591276_39 | -
CDP-diacylglycerol synthetase (n-C14:1) | CTP + 1,2-ditetradec-7-enoyl-sn-glycerol 3-phosphate ⇌ PPi + H+ + CDP-1,2-ditetradec-7-enoylglycerol | cytosol_0 | 2.7.7.41 | s1_NODE_4_length_120958_cov_10.591276_104 | -
Phosphatidylglycerol synthase (n-C14:1) | Glycerol-3-phosphate + CDP-1,2-ditetradec-7-enoylglycerol ⇌ CMP + Phosphatidylglycerophosphate ditetradec-7-enoyl | cytosol_0 | 2.7.8.5 | s1_NODE_1_length_413400_cov_11.140718_192 | -
O3 acetyl L serine thiosulfate 2 amino 2 carboxyethyltransferase reducing L cysteine forming | H2S2O3 + O-Acetyl-L-serine + trdrd → Acetate + H+ + Sulfite + L-Cysteine + trdox | cytosol_0 | 2.5.1.47, 2.5.1.49 | s1_NODE_39_length_1347_cov_11.036220_1 | -
Glycerophosphodiester phosphodiesterase (Glycerophosphoglycerol) | H2O + Glycerophosphoglycerol → H+ + Glycerol-3-phosphate + Glycerol | cytosol_0 | 3.1.4.46 | s1_NODE_13_length_36683_cov_13.580779_15 or s1_NODE_13_length_36683_cov_13.580779_13 | -
isopentadecanoyl-CDPdiacylglycerol:sn-glycerol-3-phosphate 3-phosphatidyltransferase | Glycerol-3-phosphate + CDP-1,2-diisopentadecanoylglycerol ⇌ CMP + Diisopentadecanoylphosphatidylglycerophosphate | cytosol_0 | 2.7.8.5 | s1_NODE_1_length_413400_cov_11.140718_192 | -
anteisopentadecanoyl-CDPdiacylglycerol:sn-glycerol-3-phosphate 3-phosphatidyltransferase | Glycerol-3-phosphate + CDP-1,2-dianteisopentadecanoylglycerol ⇌ CMP + Dianteisopentadecanoylphosphatidylglycerophosphate | cytosol_0 | 2.7.8.5 | s1_NODE_1_length_413400_cov_11.140718_192 | -
Phosphatidylglycerol synthase (n-C16:0) | Glycerol-3-phosphate + CDP-1,2-dihexadecanoylglycerol ⇌ CMP + Phosphatidylglycerophosphate dihexadecanoyl | cytosol_0 | 2.7.8.5 | s1_NODE_1_length_413400_cov_11.140718_192 | -
Phosphatidylglycerol synthase (n-C18:1) | Glycerol-3-phosphate + CDP-1,2-dioctadec-11-enoylglycerol ⇌ CMP + Phosphatidylglycerophosphate dioctadec-11-enoyl | cytosol_0 | 2.7.8.5 | s1_NODE_1_length_413400_cov_11.140718_192 | -
Phosphatidylglycerol synthase (n-C18:0) | Glycerol-3-phosphate + CDP-1,2-dioctadecanoylglycerol ⇌ CMP + Phosphatidylglycerophosphate dioctadecanoyl | cytosol_0 | 2.7.8.5 | s1_NODE_1_length_413400_cov_11.140718_192 | -
phosphatidylglycerol phosphate phosphatase (n-C18:0) | H2O + Phosphatidylglycerophosphate dioctadecanoyl → H+ + Phosphate + Phosphatidylglycerol dioctadecanoyl | cytosol_0 | 3.1.3.27 | unknown gene | -
stearoyl-cardiolipin synthase | 2 Phosphatidylglycerol dioctadecanoyl → Glycerol + Stearoylcardiolipin (B. subtilis) | cytosol_0 | - | unknown gene | -
Phosphatidylglycerol synthase (n-C14:0) | Glycerol-3-phosphate + CDP-1,2-ditetradecanoylglycerol ⇌ CMP + Phosphatidylglycerophosphate ditetradecanoyl | cytosol_0 | 2.7.8.5 | s1_NODE_1_length_413400_cov_11.140718_192 | -
isotetradecanoyl-CDPdiacylglycerol:sn-glycerol-3-phosphate 3-phosphatidyltransferase | Glycerol-3-phosphate + CDP-1,2-diisotetradecanoylglycerol ⇌ CMP + Diisotetradecanoylphosphatidylglycerophosphate | cytosol_0 | 2.7.8.5 | s1_NODE_1_length_413400_cov_11.140718_192 | -
Phosphatidylglycerol synthase (n-C12:0) | Glycerol-3-phosphate + CDP-1,2-didodecanoylglycerol ⇌ CMP + Phosphatidylglycerophosphate didodecanoyl | cytosol_0 | 2.7.8.5 | s1_NODE_1_length_413400_cov_11.140718_192 | -
Phosphatidylglycerol synthase (n-C16:1) | Glycerol-3-phosphate + CDP-1,2-dihexadec-9-enoylglycerol ⇌ CMP + Phosphatidylglycerophosphate dihexadec-9-enoyl | cytosol_0 | 2.7.8.5 | s1_NODE_1_length_413400_cov_11.140718_192 | -
Lysophospholipase L2 (2-acylglycerophosphotidate, n-C18:0) | ocdca + 2 H+ + Glycerol-3-phosphate → 2-octadecanoyl-sn-glycerol 3-phosphate + H2O | cytosol_0 | 3.1.1.5 | unknown gene | -
Phospholipase A1 (phosphatidate, n-C18:0) (periplasm) | ocdca + H+ + 2-octadecanoyl-sn-glycerol 3-phosphate → H2O + 1,2-dioctadecanoyl-sn-glycerol 3-phosphate | cytosol_0 | 3.1.1.32 | unknown gene | -
CDP-diacylglycerol synthetase (n-C18:0) | CTP + 1,2-dioctadecanoyl-sn-glycerol 3-phosphate ⇌ PPi + H+ + CDP-1,2-dioctadecanoylglycerol | cytosol_0 | 2.7.7.41 | s1_NODE_4_length_120958_cov_10.591276_104 | -
diacylglycerol kinase (n-C18:0) | 1,2-dioctadecanoyl-sn-glycerol 3-phosphate + ADP → 1,2-Diacyl-sn-glycerol dioctadecanoyl + ATP | cytosol_0 | 2.7.1.107 | unknown gene | -
stearoyl-UDP-glucosyltransferase (monoglucosyl) | UDP-glucose + 1,2-Diacyl-sn-glycerol dioctadecanoyl → UDP + Monoglucosyl-1,2 distearoylglycerol | cytosol_0 | - | unknown gene | -
stearoyl-UDP-glucosyltransferase (diglucosyl) | UDP-glucose + Monoglucosyl-1,2 distearoylglycerol → UDP + Diglucosyl-1,2 distearoylglycerol | cytosol_0 | - | unknown gene | -
stearoyl-lipoteichoic acid synthesis (n=24), linked, unsubstituted | 24 CDPglycerol + Diglucosyl-1,2 distearoylglycerol ⇌ 24 CMP + 24 H+ + Stearoyllipoteichoic acid (n=24), linked, unsubstituted | cytosol_0 | 2.7.8.12 | s1_NODE_1_length_413400_cov_11.140718_325 | -
stearoyl-lipoteichoic acid synthesis (n=24), linked, glucose substituted | 24 UDP-glucose + Stearoyllipoteichoic acid (n=24), linked, unsubstituted ⇌ 24 UDP + Stearoyllipoteichoic acid (n=24), linked, glucose substituted | cytosol_0 | 2.4.1.52 | s1_NODE_1_length_413400_cov_11.140718_322 | -
stearoyl-lipoteichoic acid synthesis (n=24), unlinked, D-alanine substituted | 24 ATP + 24 D-Alanine + Stearoyllipoteichoic acid (n=24), linked, unsubstituted → 24 PPi + 24 AMP + 48 H+ + Stearoyllipoteichoic acid (n=24), linked, D-alanine substituted | cytosol_0 | - | s1_NODE_26_length_11013_cov_15.722842_7 | -
stearoyl-lipoteichoic acid synthesis (n=24), linked, N-acetylglucosamine substituted | Stearoyllipoteichoic acid (n=24), linked, unsubstituted + 24 UDP-N-acetylglucosamine → Stearoyllipoteichoic acid (n=24), linked, N-acetyl-D-glucosamine + 24 UDP | cytosol_0 | 2.7.8.- | unknown gene | -
rxn02687 | NAD + (R)-Mandelate ⇌ NADH + H+ + Benzoylformate | cytosol_0 | 1.1.1.379, 1.2.1.- | s1_NODE_4_length_120958_cov_10.591276_96 | -
ATP sedoheptulose 1 phosphotransferase | ATP + Volemulose ⇌ ADP + Sedoheptulose 1-phosphate | cytosol_0 | 2.7.1.3 | s1_NODE_13_length_36683_cov_13.580779_5 | -
reduced riboflavin NAD plus oxidoreductase | NADH + 2 H+ + Riboflavin ⇌ NAD + Reduced riboflavin | cytosol_0 | 1.5.1.30, 1.5.1.41 | s1_NODE_4_length_120958_cov_10.591276_29 | -
NAD kinase (dTTP) | NAD + TTP ⇌ NADP + H+ + dTDP | cytosol_0 | 2.7.1.23 | s1_NODE_1_length_413400_cov_11.140718_206 | -
methionyl aminopeptidase | H2O + gly-pro-L → Glycine + L-Proline | cytosol_0 | - | s1_NODE_1_length_413400_cov_11.140718_231 or s1_NODE_4_length_120958_cov_10.591276_25 | -
isotetradecanoyl-phosphatidate cytidylyltransferase | CTP + 1,2-diisotetradecanoyl-sn-glycerol 3-phosphate ⇌ PPi + H+ + CDP-1,2-diisotetradecanoylglycerol | cytosol_0 | 2.7.7.41 | s1_NODE_4_length_120958_cov_10.591276_104 | -
lactate oxidation | L-Lactate + Ubiquinone-8 → Pyruvate + Ubiquinol-8 | cytosol_0 | 1.1.2.3 | s1_NODE_29_length_8453_cov_15.134074_4 or s1_NODE_14_length_36368_cov_14.889115_16 | -
Biuret amidohydrolase | H2O + H+ + Biuret ⇌ CO2 + NH3 + Urea | cytosol_0 | 3.5.1.84 | s1_NODE_14_length_36368_cov_14.889115_3 or s1_NODE_1_length_413400_cov_11.140718_35 | -
14-methyl-trans-pentadec-2-enoyl-ACP:NAD+ oxidoreductase (A-specific) | NADH + H+ + 14-methyl-trans-pentadec-2-enoyl-ACP → NAD + 14-methyl-pentadecanoyl-ACP | cytosol_0 | 1.3.1.0 | s1_NODE_6_length_102913_cov_9.382619_10 | -
Undecaprenyl-diphospho-N-acetylmuramoyl-(N-acetylglucosamine)- | ATP + NH3 + Undecaprenyl-diphospho-N-acetylmuramoyl-(N-acetylglucosamine)-L-alanyl-D-glutamyl-L-lysyl-D-alanyl-D-alanine → ADP + Phosphate + H+ + Undecaprenyl-diphospho-N-acetylmuramoyl-(N-acetylglucosamine)-L-alanyl-D-glutaminyl-L-lysyl-D-alanyl-D-alanine | cytosol_0 | 6.3.1.2 | s1_NODE_24_length_12870_cov_10.448917_10 | -
10-methyl-trans-undec-2-enoyl-ACP:NAD+ oxidoreductase (A-specific) | NADH + H+ + 10-methyl-trans-undec-2-enoyl-ACP → NAD + 10-methyl-undecanoyl-ACP | cytosol_0 | 1.3.1.0 | s1_NODE_6_length_102913_cov_9.382619_10 | -
10-methyl-undecanoyl-ACP:malonyl-[acyl-carrier-protein] C-acyltransferase (decarboxylating) | Malonyl-acyl-carrierprotein- + 10-methyl-undecanoyl-ACP → CO2 + ACP + 12-methyl-3-oxo-tridecanoyl-ACP | cytosol_0 | 2.3.1.0 | s1_NODE_6_length_102913_cov_9.382619_16 and s1_NODE_6_length_102913_cov_9.382619_20 | -
6-methyl-trans-hept-2-enoyl-ACP:NAD+ oxidoreductase (A-specific) | NADH + H+ + 6-methyl-trans-hept-2-enoyl-ACP → NAD + 6-methyl-heptanoyl-ACP | cytosol_0 | 1.3.1.0 | s1_NODE_6_length_102913_cov_9.382619_10 | -
6-methyl-heptanoyl-ACP:malonyl-[acyl-carrier-protein] C-acyltransferase (decarboxylating) | Malonyl-acyl-carrierprotein- + 6-methyl-heptanoyl-ACP → CO2 + ACP + 8-methyl-3-oxo-nonanoyl-ACP | cytosol_0 | 2.3.1.0 | s1_NODE_6_length_102913_cov_9.382619_16 and s1_NODE_6_length_102913_cov_9.382619_20 | -
guanylate kinase (GMP:dATP) | H+ + dATP + GMP ⇌ GDP + dADP | cytosol_0 | - | s1_NODE_4_length_120958_cov_10.591276_39 | -
rxn03282 | NAD + 5beta-Cholestane-3alpha,7alpha,26-triol ⇌ NADH + H+ + 3alpha,7alpha-Dihydroxy-5beta-cholestan-26-al | cytosol_0 | 1.1.1.1 | s1_NODE_6_length_102913_cov_9.382619_3 or s1_NODE_5_length_105080_cov_11.916031_107 or s1_NODE_6_length_102913_cov_9.382619_2 | -
RNA transcription | → RNA transcription | cytosol_0 | - | (s1_NODE_23_length_14846_cov_9.088767_13 or s1_NODE_23_length_14846_cov_9.088767_14) and s1_NODE_1_length_413400_cov_11.140718_380 and s1_NODE_14_length_36368_cov_14.889115_27 and s1_NODE_9_length_49095_cov_16.248052_47 and s1_NODE_4_length_120958_cov_10.591276_64 and unknown genes and s1_NODE_14_length_36368_cov_14.889115_26 and unknown gene and s1_NODE_1_length_413400_cov_11.140718_349 and s1_NODE_1_length_413400_cov_11.140718_381 and s1_NODE_4_length_120958_cov_10.591276_109 | -
rxn11732 | NAD + 2-Hydroxyglutarate ⇌ NADH + 2-Oxoglutarate + H+ | cytosol_0 | 1.1.1.95 | s1_NODE_11_length_40070_cov_8.912010_13 | -
(S)-alpha-hydroxyglutarate dehydrogenase | NAD + (S)-2-Hydroxyglutarate ⇌ NADH + 2-Oxoglutarate + H+ | cytosol_0 | 1.1.1.399, 1.1.1.95 | s1_NODE_11_length_40070_cov_8.912010_13 | -
CDP-diacylglycerol synthetase (n-C12:0) | CTP + 1,2-didodecanoyl-sn-glycerol 3-phosphate ⇌ PPi + H+ + CDP-1,2-didodecanoylglycerol | cytosol_0 | 2.7.7.41 | s1_NODE_4_length_120958_cov_10.591276_104 | -
aminopeptidase | H2O + Ala-Leu → L-Alanine + L-Leucine | cytosol_0 | 3.4.13.18 | s1_NODE_1_length_413400_cov_11.140718_231 or s1_NODE_4_length_120958_cov_10.591276_25 | -
isotetradecanoyl-lipoteichoic acid synthesis (n=24), linked, unsubstituted | 24 CDPglycerol + Diglucosyl-1,2 diisotetradecanoylglycerol ⇌ 24 CMP + 24 H+ + Isotetradecanoyllipoteichoic acid (n=24), linked, unsubstituted | cytosol_0 | 2.7.8.12 | s1_NODE_1_length_413400_cov_11.140718_325 | -
isotetradecanoyl-lipoteichoic acid synthesis (n=24), unlinked, D-alanine substituted | 24 ATP + 24 D-Alanine + Isotetradecanoyllipoteichoic acid (n=24), linked, unsubstituted → 24 PPi + 24 AMP + 48 H+ + Isotetradecanoyllipoteichoic acid (n=24), linked, D-alanine substituted | cytosol_0 | - | s1_NODE_26_length_11013_cov_15.722842_7 | -
isotetradecanoyl-lipoteichoic acid synthesis (n=24), linked, glucose substituted | 24 UDP-glucose + Isotetradecanoyllipoteichoic acid (n=24), linked, unsubstituted ⇌ 24 UDP + Isotetradecanoyllipoteichoic acid (n=24), linked, glucose substituted | cytosol_0 | 2.4.1.52 | s1_NODE_1_length_413400_cov_11.140718_322 | -
Secondary_alcohol:NAD+ oxidoreductase | NAD + Secondary alcohol ⇌ NADH + H+ + Ketone | cytosol_0 | 1.1.1.1 | s1_NODE_5_length_105080_cov_11.916031_107 or s1_NODE_6_length_102913_cov_9.382619_3 or s1_NODE_6_length_102913_cov_9.382619_2 | -
Protein biosynthesis | → Protein biosynthesis | cytosol_0 | - | unknown gene and s1_NODE_1_length_413400_cov_11.140718_360 and s1_NODE_5_length_105080_cov_11.916031_20 and unknown gene and s1_NODE_17_length_27893_cov_10.053962_29 and unknown gene and s1_NODE_1_length_413400_cov_11.140718_425 and s1_NODE_1_length_413400_cov_11.140718_359 and s1_NODE_23_length_14846_cov_9.088767_10 and s1_NODE_1_length_413400_cov_11.140718_369 and s1_NODE_4_length_120958_cov_10.591276_42 and s1_NODE_28_length_8813_cov_10.414377_8 and s1_NODE_1_length_413400_cov_11.140718_342 and s1_NODE_1_length_413400_cov_11.140718_24 and s1_NODE_17_length_27893_cov_10.053962_15 and s1_NODE_1_length_413400_cov_11.140718_308 and s1_NODE_23_length_14846_cov_9.088767_4 and s1_NODE_1_length_413400_cov_11.140718_361 and s1_NODE_1_length_413400_cov_11.140718_350 and s1_NODE_1_length_413400_cov_11.140718_76 and s1_NODE_4_length_120958_cov_10.591276_72 and s1_NODE_1_length_413400_cov_11.140718_343 and s1_NODE_2_length_151384_cov_13.408719_91 and s1_NODE_1_length_413400_cov_11.140718_366 and s1_NODE_9_length_49095_cov_16.248052_35 and s1_NODE_17_length_27893_cov_10.053962_14 and s1_NODE_1_length_413400_cov_11.140718_370 and s1_NODE_5_length_105080_cov_11.916031_83 and s1_NODE_5_length_105080_cov_11.916031_65 and s1_NODE_1_length_413400_cov_11.140718_307 and s3_NODE_19_length_25374_cov_8.628414_25 and s1_NODE_1_length_413400_cov_11.140718_49 and s1_NODE_1_length_413400_cov_11.140718_367 and s1_NODE_17_length_27893_cov_10.053962_10 and s1_NODE_17_length_27893_cov_10.053962_28 and s1_NODE_6_length_102913_cov_9.382619_85 and s1_NODE_23_length_14846_cov_9.088767_11 and unknown genes and s1_NODE_1_length_413400_cov_11.140718_407 and s1_NODE_1_length_413400_cov_11.140718_363 and s1_NODE_6_length_102913_cov_9.382619_25 and s1_NODE_1_length_413400_cov_11.140718_355 and s1_NODE_1_length_413400_cov_11.140718_390 and s1_NODE_4_length_120958_cov_10.591276_99 and s1_NODE_4_length_120958_cov_10.591276_52 and s1_NODE_1_length_413400_cov_11.140718_364 and s1_NODE_6_length_102913_cov_9.382619_24 and s1_NODE_1_length_413400_cov_11.140718_362 and s1_NODE_9_length_49095_cov_16.248052_37 and s1_NODE_6_length_102913_cov_9.382619_98 and s1_NODE_5_length_105080_cov_11.916031_71 and unknown gene and s1_NODE_1_length_413400_cov_11.140718_309 and s1_NODE_30_length_7946_cov_13.495743_7 and s1_NODE_9_length_49095_cov_16.248052_39 and s1_NODE_1_length_413400_cov_11.140718_376 and s1_NODE_1_length_413400_cov_11.140718_372 and unknown gene and s1_NODE_1_length_413400_cov_11.140718_421 and s1_NODE_1_length_413400_cov_11.140718_375 and s1_NODE_5_length_105080_cov_11.916031_87 and s1_NODE_1_length_413400_cov_11.140718_71 and s1_NODE_1_length_413400_cov_11.140718_348 and s1_NODE_1_length_413400_cov_11.140718_368 and (s3_NODE_13_length_40178_cov_7.815715_1 or s1_NODE_7_length_67478_cov_10.592558_1) and s1_NODE_1_length_413400_cov_11.140718_373 and s1_NODE_1_length_413400_cov_11.140718_371 and s1_NODE_1_length_413400_cov_11.140718_396 and s1_NODE_1_length_413400_cov_11.140718_356 and s1_NODE_4_length_120958_cov_10.591276_24 and s1_NODE_1_length_413400_cov_11.140718_357 and unknown gene and s1_NODE_1_length_413400_cov_11.140718_354 and s1_NODE_1_length_413400_cov_11.140718_365 and (s1_NODE_24_length_12870_cov_10.448917_3 or s3_NODE_2_length_148645_cov_13.441852_82) and s1_NODE_1_length_413400_cov_11.140718_358 | -
CDP-diacylglycerol synthetase (n-C16:1) | CTP + 1,2-dihexadec-9-enoyl-sn-glycerol 3-phosphate ⇌ PPi + H+ + CDP-1,2-dihexadec-9-enoylglycerol | cytosol_0 | 2.7.7.41 | s1_NODE_4_length_120958_cov_10.591276_104 | -
anteisopentadecanoyl-phosphatidate cytidylyltransferase | CTP + 1,2-dianteisopentadecanoyl-sn-glycerol 3-phosphate ⇌ PPi + H+ + CDP-1,2-dianteisopentadecanoylglycerol | cytosol_0 | 2.7.7.41 | s1_NODE_4_length_120958_cov_10.591276_104 | -
UDPglucosamine 4-epimerase | UDP-glucosamine ⇌ UDP-galactosamine | cytosol_0 | 5.1.3.16 | s1_NODE_25_length_11870_cov_12.722886_3 | -
Arbutin 6-phosphate glucohydrolase | H2O + Arbutin-6P ⇌ D-glucose-6-phosphate + Quinol | cytosol_0 | 3.2.1.86 | s1_NODE_2_length_151384_cov_13.408719_130 or s1_NODE_23_length_14846_cov_9.088767_15 | -
6 phospho beta glucosidase | H2O + Salicin-6P → D-glucose-6-phosphate + Saligenin | cytosol_0 | - | s1_NODE_2_length_151384_cov_13.408719_130 or s1_NODE_23_length_14846_cov_9.088767_15 | -
ATP:erythritol 4-phosphotransferase | ATP + Phycite ⇌ ADP + D-Erythritol 4-phosphate | cytosol_0 | 2.7.1.27 | s1_NODE_3_length_139800_cov_14.730774_127 | -
3-Oxooctodecanoyl-ACP:malonyl-[acyl-carrier-protein] C-acyltransferase (decarboxylating) | hexadecanoyl-acp + Malonyl-acyl-carrierprotein- → CO2 + ACP + 3-Oxooctodecanoyl-ACP | cytosol_0 | 2.3.1.0 | s1_NODE_6_length_102913_cov_9.382619_16 and s1_NODE_6_length_102913_cov_9.382619_20 | -
rxn04132 | H2O + 5-Hydroxyisourate → CO2 + H+ + (R)-Allantoin | cytosol_0 | - | unknown gene | -
anteisopentadecanoyl-lipoteichoic acid synthesis (n=24), linked, unsubstituted | 24 CDPglycerol + Diglucosyl-1,2 dianteisopentadecanoylglycerol ⇌ 24 CMP + 24 H+ + Anteisopentadecanoyllipoteichoic acid (n=24), linked, unsubstituted | cytosol_0 | 2.7.8.12 | s1_NODE_1_length_413400_cov_11.140718_325 | -
anteisopentadecanoyl-lipoteichoic acid synthesis (n=24), linked, glucose substituted | 24 UDP-glucose + Anteisopentadecanoyllipoteichoic acid (n=24), linked, unsubstituted ⇌ 24 UDP + Anteisopentadecanoyllipoteichoic acid (n=24), linked, glucose substituted | cytosol_0 | 2.4.1.52 | s1_NODE_1_length_413400_cov_11.140718_322 | -
anteisopentadecanoyl-lipoteichoic acid synthesis (n=24), unlinked, D-alanine substituted | 24 ATP + 24 D-Alanine + Anteisopentadecanoyllipoteichoic acid (n=24), linked, unsubstituted → 24 PPi + 24 AMP + 47 H+ + Anteisopentadecanoyllipoteichoic acid (n=24), linked, D-alanine substituted | cytosol_0 | - | s1_NODE_26_length_11013_cov_15.722842_7 | -
ATP:protein-L-histidine N(pi)-phosphotransferase | ATP + Protein histidine ⇌ ADP + H+ + Protein N-pros-phosphohistidine | cytosol_0 | 2.7.13.1 | s1_NODE_1_length_413400_cov_11.140718_112 | -
CDP-diacylglycerol synthetase (n-C18:1) | CTP + 1,2-dioctadec-11-enoyl-sn-glycerol 3-phosphate ⇌ PPi + H+ + CDP-1,2-dioctadec-11-enoylglycerol | cytosol_0 | 2.7.7.41 | s1_NODE_4_length_120958_cov_10.591276_104 | -
rxn06750 | CMP-N-acetylneuraminate + GM2 ⇌ CMP + H+ + GD2 | cytosol_0 | 2.4.99.8 | s1_NODE_4_length_120958_cov_10.591276_32 | -
CDP-diacylglycerol synthetase (n-C16:0) | CTP + 1,2-dihexadecanoyl-sn-glycerol 3-phosphate ⇌ PPi + H+ + CDP-1,2-dihexadecanoylglycerol | cytosol_0 | 2.7.7.41 | s1_NODE_4_length_120958_cov_10.591276_104 | -
4-methyl-trans-pent-2-enoyl-ACP:NAD+ oxidoreductase (A-specific) | NADH + H+ + 4-methyl-trans-pent-2-enoyl-ACP → NAD + 4-methyl-pentanoyl-ACP | cytosol_0 | 1.3.1.0 | s1_NODE_6_length_102913_cov_9.382619_10 | -
4-methyl-pentanoyl-ACP:malonyl-[acyl-carrier-protein] C-acyltransferase (decarboxylating) | Malonyl-acyl-carrierprotein- + 4-methyl-pentanoyl-ACP → CO2 + ACP + 6-methyl-3-oxo-heptanoyl-ACP | cytosol_0 | 2.3.1.0 | s1_NODE_6_length_102913_cov_9.382619_16 and s1_NODE_6_length_102913_cov_9.382619_20 | -
12-methyl-trans-tridec-2-enoyl-ACP:NAD+ oxidoreductase (A-specific) | NADH + H+ + 12-methyl-trans-tridec-2-enoyl-ACP → NAD + 12-methyl-tridecanoyl-ACP | cytosol_0 | 1.3.1.0 | s1_NODE_6_length_102913_cov_9.382619_10 | -
12-methyl-tridecanoyl-ACP:malonyl-[acyl-carrier-protein] C-acyltransferase (decarboxylating) | Malonyl-acyl-carrierprotein- + 12-methyl-tridecanoyl-ACP → CO2 + ACP + 14-methyl-3-oxo-pentadecanoyl-ACP | cytosol_0 | 2.3.1.0 | s1_NODE_6_length_102913_cov_9.382619_20 and s1_NODE_6_length_102913_cov_9.382619_16 | -
[Protein]-L-serine epimerase | Protein serine ⇌ [Protein]-D-serine | cytosol_0 | 5.1.1.16 | s1_NODE_1_length_413400_cov_11.140718_274 | -
ADP:D-ribose-5-phosphate adenylyltransferase | ADP + ribose-5-phosphate ⇌ Phosphate + ADPribose | cytosol_0 | 2.7.7.35 | s1_NODE_13_length_36683_cov_13.580779_23 | -
isopentadecanoyl-lipoteichoic acid synthesis (n=24), linked, unsubstituted | 24 CDPglycerol + Diglucosyl-1,2 diisopentadecanoylglycerol ⇌ 24 CMP + 24 H+ + Isopentadecanoyllipoteichoic acid (n=24), linked, unsubstituted | cytosol_0 | 2.7.8.12 | s1_NODE_1_length_413400_cov_11.140718_325 | -
isopentadecanoyl-lipoteichoic acid synthesis (n=24), linked, glucose substituted | 24 UDP-glucose + Isopentadecanoyllipoteichoic acid (n=24), linked, unsubstituted ⇌ 24 UDP + Isopentadecanoyllipoteichoic acid (n=24), linked, glucose substituted | cytosol_0 | 2.4.1.52 | s1_NODE_1_length_413400_cov_11.140718_322 | -
isopentadecanoyl-lipoteichoic acid synthesis (n=24), unlinked, D-alanine substituted | 24 ATP + 24 D-Alanine + Isopentadecanoyllipoteichoic acid (n=24), linked, unsubstituted → 24 PPi + 24 AMP + 48 H+ + Isopentadecanoyllipoteichoic acid (n=24), linked, D-alanine substituted | cytosol_0 | - | s1_NODE_26_length_11013_cov_15.722842_7 | -
CMP N acetylneuraminate alpha N acetylneuraminyl 2 3 beta D galactoside alpha 2 8 N acetylneuraminyltransferase | CMP-N-acetylneuraminate + alpha-N-Acetylneuraminyl-2,3-beta-D-galactosyl-R ⇌ CMP + H+ + alpha-N-Acetylneuraminyl-2,8-alpha-N-acetylneuraminyl-2,3-beta-D- galactosyl-R | cytosol_0 | 2.4.99.8 | s1_NODE_4_length_120958_cov_10.591276_32 | -
S-Methyl-3-phospho-1-thio-D-glycerate phosphohydrolase | H2O + S-Methyl-3-phospho-1-thio-D-glycerate ⇌ Phosphate + H+ + S-Methyl-1-thio-D-glycerate | cytosol_0 | 3.1.3.14 | s1_NODE_7_length_67478_cov_10.592558_34 | -
Lysolecithin 2,3-acylmutase | 3-Lysolecithin ⇌ 2-Lysolecithin | cytosol_0 | 5.4.1.1 | s1_NODE_1_length_413400_cov_11.140718_144 | -
isopentadecanoyl-phosphatidate cytidylyltransferase | CTP + 1,2-diisopentadecanoyl-sn-glycerol 3-phosphate ⇌ PPi + H+ + CDP-1,2-diisopentadecanoylglycerol | cytosol_0 | 2.7.7.41 | s1_NODE_4_length_120958_cov_10.591276_104 | -
Dihydrolipoamide:NAD+ oxidoreductase | NAD + Dihydrolipoamide ⇌ NADH + H+ + Lipoamide | cytosol_0 | 1.8.1.4 | s1_NODE_1_length_413400_cov_11.140718_38 | -
6 phospho beta D glucosyl 1 4 D glucose 6 phosphoglucohydrolase | H2O + cellobiose 6-phoshate → D-Glucose + D-glucose-6-phosphate | cytosol_0 | 3.2.1.86 | (s1_NODE_2_length_151384_cov_13.408719_130 or s1_NODE_23_length_14846_cov_9.088767_15) or (s1_NODE_23_length_14846_cov_9.088767_15 or s1_NODE_2_length_151384_cov_13.408719_130) | -
8-methyl-trans-non-2-enoyl-ACP:NAD+ oxidoreductase (A-specific) | NADH + H+ + 8-methyl-trans-non-2-enoyl-ACP → NAD + 8-methyl-nonanoyl-ACP | cytosol_0 | 1.3.1.0 | s1_NODE_6_length_102913_cov_9.382619_10 | -
8-methyl-nonanoyl-ACP:malonyl-[acyl-carrier-protein] C-acyltransferase (decarboxylating) | Malonyl-acyl-carrierprotein- + 8-methyl-nonanoyl-ACP → CO2 + ACP + 10-methyl-3-oxo-undecanoyl-ACP | cytosol_0 | 2.3.1.0 | s1_NODE_6_length_102913_cov_9.382619_16 and s1_NODE_6_length_102913_cov_9.382619_20 | -
myristoyl-lipoteichoic acid synthesis (n=24), linked, unsubstituted | 24 CDPglycerol + Diglucosyl-1,2 dimyristoylglycerol ⇌ 24 CMP + 24 H+ + Myristoyllipoteichoic acid (n=24), linked, unsubstituted | cytosol_0 | 2.7.8.12 | s1_NODE_1_length_413400_cov_11.140718_325 | -
myristoyl-lipoteichoic acid synthesis (n=24), unlinked, D-alanine substituted | 24 ATP + 24 D-Alanine + Myristoyllipoteichoic acid (n=24), linked, unsubstituted → 24 PPi + 24 AMP + 50 H+ + Myristoyllipoteichoic acid (n=24), linked, D-alanine substituted | cytosol_0 | - | s1_NODE_26_length_11013_cov_15.722842_7 | -
myristoyl-lipoteichoic acid synthesis (n=24), linked, glucose substituted | 24 UDP-glucose + Myristoyllipoteichoic acid (n=24), linked, unsubstituted ⇌ 24 UDP + Myristoyllipoteichoic acid (n=24), linked, glucose substituted | cytosol_0 | 2.4.1.52 | s1_NODE_1_length_413400_cov_11.140718_322 | -
Undecaprenyl-diphospho-N-acetylmuramoyl-(N-acetylglucosamine)- | ATP + NH3 + Undecaprenyl-diphospho-N-acetylmuramoyl--N-acetylglucosamine-L-ala-D-glu-meso-2-6-diaminopimeloyl-D-ala-D-ala → ADP + Phosphate + H+ + Undecaprenyl-diphospho-N-acetylmuramoyl-(N-acetylglucosamine)-L-alanyl-D-glutaminyl-meso-2,6-diaminopimeloyl-D-alanyl-D-alanine | cytosol_0 | 6.3.1.2 | s1_NODE_24_length_12870_cov_10.448917_10 | -
CDP-glycerol:poly(glycerophosphate) glycerophosphotransferase | 45 CDPglycerol + N-Acetyl-beta-D-mannosaminyl-1,4-N-acetyl-D- glucosaminyldiphosphoundecaprenol ⇌ 45 CMP + 45 H+ + Prenol-45n teichoic acid | cytosol_0 | 2.7.8.12 | s1_NODE_1_length_413400_cov_11.140718_325 and s1_NODE_1_length_413400_cov_11.140718_325 | -
Poly(glycerol-phosphate) alpha-glucosyltransferase | 45 UDP-glucose + Prenol-45n teichoic acid ⇌ 45 UDP + Prenol-45n teichoic acid-glucose substituted | cytosol_0 | 2.4.1.52 | s1_NODE_1_length_413400_cov_11.140718_322 | -
D-alanine-poly(phosphoribitol) ligase | 45 ATP + 45 D-Alanine + Prenol-45n teichoic acid → 45 PPi + 45 AMP + 90 H+ + Prenol-45n teichoic acid-alanine substituted | cytosol_0 | 6.1.1.13 | s1_NODE_26_length_11013_cov_15.722842_5 and s1_NODE_26_length_11013_cov_15.722842_4 and s1_NODE_26_length_11013_cov_15.722842_7 and unknown gene | -
adenylate kinase (Inorganic triphosphate) | AMP + Triphosphate ⇌ ADP + PPi | cytosol_0 | - | s1_NODE_1_length_413400_cov_11.140718_352 | -
rxn04133 | H2O + 5-Hydroxyisourate → CO2 + H+ + Allantoin | cytosol_0 | - | unknown gene | -
palmitoyl-lipoteichoic acid synthesis (n=24), linked, unsubstituted | 24 CDPglycerol + Diglucosyl-1,2 dipalmitoylglycerol ⇌ 24 CMP + 24 H+ + Palmitoyllipoteichoic acid (n=24), linked, unsubstituted | cytosol_0 | 2.7.8.12 | s1_NODE_1_length_413400_cov_11.140718_325 | -
palmitoyl-lipoteichoic acid synthesis (n=24), linked, glucose substituted | 24 UDP-glucose + Palmitoyllipoteichoic acid (n=24), linked, unsubstituted ⇌ 24 UDP + Palmitoyllipoteichoic acid (n=24), linked, glucose substituted | cytosol_0 | 2.4.1.52 | s1_NODE_1_length_413400_cov_11.140718_322 | -
palmitoyl-lipoteichoic acid synthesis (n=24), unlinked, D-alanine substituted | 24 ATP + 24 D-Alanine + Palmitoyllipoteichoic acid (n=24), linked, unsubstituted → 24 PPi + 24 AMP + 48 H+ + Palmitoyllipoteichoic acid (n=24), linked, D-alanine substituted | cytosol_0 | - | s1_NODE_26_length_11013_cov_15.722842_7 | -
hydrogen peroxide reductase (thioredoxin) | H2O2 + trdrd → 2 H2O + trdox | cytosol_0 | 1.11.1.- | s1_NODE_5_length_105080_cov_11.916031_15 | -
trans-Octodec-2-enoyl-ACP:NAD+ oxidoreductase (A-specific) | NADH + H+ + trans-Octodec-2-enoyl-ACP → NAD + Octodecanoyl-ACP | cytosol_0 | 1.3.1.0 | s1_NODE_6_length_102913_cov_9.382619_10 | -
CDP-diacylglycerol synthetase (n-C14:0) | CTP + 1,2-ditetradecanoyl-sn-glycerol 3-phosphate ⇌ PPi + H+ + CDP-1,2-ditetradecanoylglycerol | cytosol_0 | 2.7.7.41 | s1_NODE_4_length_120958_cov_10.591276_104 | -
2 dehydropantoate formaldehyde lyase 3 methyl 2 oxobutanoate forming | 2-Dehydropantoate ⇌ Formaldehyde + 3-Methyl-2-oxobutanoate | cytosol_0 | 2.1.2.11, 4.1.2.12 | s1_NODE_4_length_120958_cov_10.591276_19 | -
formaldehyde:NAD+ oxidoreductase (mycothiol-formylating) | NAD + Formaldehyde + Mycothiol ⇌ NADH + H+ + S-Formylmycothiol | cytosol_0 | 1.2.1.-, 1.2.1.66 | s1_NODE_4_length_120958_cov_10.591276_96 | -
Adenosine 3 5 bisphosphate 3 phosphohydrolase | H2O + Adenosine 3-5-bisphosphate → AMP + Phosphate | cytosol_0 | 3.1.3.7 | unknown gene | -
Lysophospholipase L2 (2-acylglycerophosphoethanolamine, n-C18:0) | Glycerophosphoethanolamine + ocdca + H+ → H2O + 2-Acyl-sn-glycero-3-phosphoethanolamine (n-C18:0) | cytosol_0 | 3.1.1.5 | unknown gene | -
Phospholipase A1 (phosphatidylethanolamine, n-C18:0) (periplasm) | ocdca + 2-Acyl-sn-glycero-3-phosphoethanolamine (n-C18:0) + H+ → phosphatidylethanolamine dioctadecanoyl + H2O | cytosol_0 | 3.1.1.32 | unknown gene | -
2-octaprenyl-6-methoxyphenol hydroxylase | O2 + 2-Octaprenyl-6-methoxyphenol → H2O + 2-Octaprenyl-6-methoxy-1,4-benzoquinone | cytosol_0 | - | unknown gene | -
2-octaprenylphenol hydroxylase | 2 2-Octaprenylphenol + O2 → 2 2-Octaprenyl-6-hydroxyphenol | cytosol_0 | - | unknown gene | -
trans-hexaprenyltranstransferase | Isopentenyldiphosphate + all-trans-Hexaprenyl diphosphate → PPi + H+ + all-trans-Heptaprenyl diphosphate | cytosol_0 | 2.5.1.-, 2.5.1.30 | unknown gene | -
rxn12008 | all-trans-Heptaprenyl diphosphate + Isopentenyldiphosphate → Farnesylfarnesylgeraniol + H+ + PPi | cytosol_0 | 2.5.1.- | unknown gene | -
TECA4S | 30 UDP-N-acetyl-D-galactosamine + 30 UDP-glucose + H2O → 30 UDP + 30 H+ + tcam + 30 UMP | cytosol_0 | - | unknown gene | -
L-Serine hydro-lyase (adding homocysteine) | Homocysteine + L-Serine → H2O + Cystathionine | cytosol_0 | 4.2.1.22 | unknown gene | -
Methyltransferase | S-Adenosyl-L-methionine + Tetrahydropteroyltri-L-glutamate → S-Adenosyl-homocysteine + H+ + 5-Methyltetrahydropteroyltri-L-glutamate | cytosol_0 | 2.1.1.- | s1_NODE_8_length_62142_cov_9.825473_2 | -
S Adenosyl L methionine myelin basic protein arginine Nw methyltransferase | S-Adenosyl-L-methionine + [Myelin basic protein]-arginine ⇌ S-Adenosyl-homocysteine + H+ + [Myelin basic protein]-N(omega)-methylarginine | cytosol_0 | 2.1.1.126 | s1_NODE_6_length_102913_cov_9.382619_101 | -
S-adenosylmethione:2-demthylmenaquinone methyltransferase (menaquinone 7) | H+ + S-Adenosyl-homocysteine + Menaquinone 7 → 2dmmq7 + S-Adenosyl-L-methionine | cytosol_0 | - | unknown gene | -
S-adenosylmethione:2-demethylmenaquinone methyltransferase | S-Adenosyl-L-methionine + 2-Demethylmenaquinone 8 → Menaquinone 8 + H+ + S-Adenosyl-homocysteine | cytosol_0 | - | unknown gene | -
fumarate reductase | Fumarate + Menaquinol 8 ⇌ Succinate + Menaquinone 8 | cytosol_0 | 1.3.99.1 | unknown genes and (s1_NODE_10_length_43302_cov_10.427368_19 or s1_NODE_10_length_43302_cov_10.427368_20 or s1_NODE_10_length_43302_cov_10.427368_21) and unknown genes | -
fumarate reductase | Fumarate + 2-Demethylmenaquinol 8 ⇌ Succinate + 2-Demethylmenaquinone 8 | cytosol_0 | 1.3.99.1 | unknown genes and (s1_NODE_10_length_43302_cov_10.427368_19 or s1_NODE_10_length_43302_cov_10.427368_20 or s1_NODE_10_length_43302_cov_10.427368_21) and unknown gene | -
protoporphyrinogen oxidase (anaerobic) | 3 Succinate + Protoporphyrin → 3 Fumarate + ProtoporphyrinogenIX | cytosol_0 | 1.3.3.4 | unknown gene | -
L-Lactate dehydrogenase (menaquinone) | L-Lactate + Menaquinone 8 → Pyruvate + Menaquinol 8 | cytosol_0 | 1.1.2.3 | s1_NODE_14_length_36368_cov_14.889115_16 or s1_NODE_29_length_8453_cov_15.134074_4 | -
1 4 dihydroxy 2 naphthoate octaprenyltransferase | CO2 + H+ + NADH + 2dmmq7 + PPi → 1-4-Dihydroxy-2-naphthoate + NAD + all-trans-Heptaprenyl diphosphate | cytosol_0 | - | unknown gene | -
biotin-carboxyl-carrier-protein:carbon-dioxide ligase (ADP-forming) | ATP + H2CO3 + Holo-[carboxylase] ⇌ ADP + Phosphate + H+ + Carboxybiotin-carboxyl-carrier protein | cytosol_0 | 6.3.4.14 | s1_NODE_6_length_102913_cov_9.382619_15 and unknown gene and s1_NODE_6_length_102913_cov_9.382619_13 and unknown gene | -
Acetyl-CoA:carbon-dioxide ligase (ADP-forming) | Acetyl-CoA + Carboxybiotin-carboxyl-carrier protein → Malonyl-CoA + Holo-[carboxylase] | cytosol_0 | 6.4.1.2 | s1_NODE_6_length_102913_cov_9.382619_12 and s1_NODE_6_length_102913_cov_9.382619_11 | -